Galactose metabolism in Paenibacillus odorifer
Subsystem of 189426.0 (lanl/friendlyNets), a genome-scale metabolic model of Paenibacillus odorifer. It holds 11 reactions and 18 genes.
The model file names no subsystems; reactions are grouped by the subsystem or pathway that their identifiers have in BiGG, VMH, KEGG or MetaCyc, so a group may be only a fragment of its pathway.

- D-Tagatose 6-phosphate + ATP → D-Tagatose 1,6-biphosphate + ADP + H+ in the cytosol. ATP:D-tagatose-6-phosphate 1-phosphotransferase (EC 2.7.1.11, 2.7.1.144, 2.7.1.56), encoded by AIQ73604.1.
- UDP-glucose ⇌ UDP-galactose in the cytosol. UDPglucose 4-epimerase (EC 5.1.3.2), encoded by AIQ73383.1 or AIQ76310.1 or AIQ74934.1 or AIQ73233.1 or AIQ76189.1.
- UDP-glucose + D-Galactose 1-phosphate ⇌ UDP-galactose + Glucose-1-phosphate in the cytosol. UDPglucose:alpha-D-galactose-1-phosphate uridylyltransferase (EC 2.7.7.12), encoded by AIQ73234.1.
- Dulcose + Protein N-pros-phosphohistidine ⇌ Protein histidine + Galactitol 1-phosphate in the cytosol. Protein-N(pai)-phosphohistidine:sugar N(pai)-phosphotransferase (EC 2.7.1.69), encoded by AIQ73932.1 or AIQ73932.1 or AIQ73932.1.
- N-Acetyl-D-galactosamine 6-phosphate + H2O ⇌ D-Galactosamine 6-phosphate + Acetate in the cytosol. N-Acetyl-D-galactosamine 6-phosphate amidohydrolase (EC 3.5.1.25), encoded by AIQ76304.1 or AIQ75798.1 or AIQ75241.1.
- Stachyose + H2O → Galactose + Melitose in the cytosol. a-galactosidase (stachyose) (EC 3.2.1.22), encoded by AIQ73330.1 or AIQ75813.1 or AIQ73393.1 or AIQ73136.1 or AIQ74645.1 or AIQ72532.1.
- Melibiose + H2O ⇌ D-Glucose + Galactose in the cytosol. melibiose galactohydrolase (EC 3.2.1.22), encoded by AIQ73330.1 or AIQ75813.1 or AIQ73393.1 or AIQ73136.1 or AIQ74645.1 or AIQ72532.1.
- ATP + Galactose → ADP + H+ + D-Galactose 1-phosphate in the cytosol. ATP:D-galactose 1-phosphotransferase (EC 2.7.1.6), encoded by AIQ73232.1.
- D-Galactose 1-phosphate + UTP → PPi + UDP-galactose in the cytosol. UTP:alpha-D-galactose-1-phosphate uridylyltransferase (EC 2.7.7.10), encoded by AIQ73234.1.
- Melitose + H2O → Sucrose + Galactose in the cytosol. Raffinose galactohydrolase (EC 3.2.1.22), encoded by AIQ73330.1 or AIQ75813.1 or AIQ73393.1 or AIQ73136.1 or AIQ74645.1 or AIQ72532.1.
- Manninotriose + H2O → Galactose + Melibiose in the cytosol. rxn03838 (EC 3.2.1.22), encoded by AIQ73330.1 or AIQ75813.1 or AIQ73393.1 or AIQ73136.1 or AIQ74645.1 or AIQ72532.1.